Path2Models BMID000000140762: Pantothenate and CoA biosynthesis
Organism: Chlorobium phaeobacteroides (strain DSM 266)
20 reactions and 30 genes.
The model assigns no subsystems; reactions are grouped by the KEGG pathway of their KEGG reaction, so a group may be only a fragment of its pathway. Arrows are two-way because the pipeline did not curate directions.

1. pyruvate:pyruvate acetaldehydetransferase (decarboxylating) (MNXR392_i), EC 2.2.1.6, 4.1.3.18
   H(+) + 2 pyruvate <=> CO(2) + 2-acetyllactate  (intracellular)
   Genes: Cpha266_0852 or Cpha266_0853 or MetaCyc_GHX4_868_MONOMER or MetaCyc_GHX4_869_MONOMER
   KEGG R00006, R00226

2. 2,3-Dihydroxy-3-methylbutanoate:NADP+ oxidoreductase (isomerizing) (MNXR3145_i), EC 1.1.1.86
   H(+) + 2-acetyllactate + NADPH <=> NADP(+) + 2,3-dihydroxy-3-methylbutanoate  (intracellular)
   Genes: Cpha266_0851 or MetaCyc_GHX4_867_MONOMER
   KEGG R03051, R04439

3. 2,3-Dihydroxy-3-methylbutanoate hydro-lyase (MNXR1535_i), EC 4.2.1.9
   2,3-dihydroxy-3-methylbutanoate <=> H2O + 3-methyl-2-oxobutanoate  (intracellular)
   Genes: Cpha266_0854 or MetaCyc_GHX4_870_MONOMER
   KEGG R01209, R04441

4. L-Valine:2-oxoglutarate aminotransferase (MNXR32586_i), EC 2.6.1.42, 2.6.1.6
   3-methyl-2-oxobutanoate + L-glutamate <=> L-valine zwitterion + 2-oxoglutarate  (intracellular)
   Genes: Cpha266_0588 or MetaCyc_GHX4_599_MONOMER
   KEGG R01214

5. 5,10-Methylenetetrahydrofolate:3-methyl-2-oxobutanoate hydroxymethyltransferase (MNXR3626_i), EC 2.1.2.11
   (6R)-5,10-methylenetetrahydrofolate + H2O + 3-methyl-2-oxobutanoate <=> (6S)-5,6,7,8-tetrahydrofolate + 2-dehydropantoate  (intracellular)
   Genes: Cpha266_1658 or MetaCyc_GHX4_1693_MONOMER
   KEGG R01226

6. (R)-Pantoate:NADP+ 2-oxidoreductase (MNXR1788_i), EC 1.1.1.169
   H(+) + NADPH + 2-dehydropantoate <=> NADP(+) + (R)-pantoate  (intracellular)
   KEGG R02472

7. (R)-Pantoate:beta-alanine ligase (AMP-forming) (MNXR4088_i), EC 6.3.2.1
   H(+) + diphosphate(3-) + AMP + (R)-pantothenate <=> beta-alanine zwitterion + ATP + (R)-pantoate  (intracellular)
   Genes: Cpha266_0553 or MetaCyc_GHX4_564_MONOMER
   KEGG R02473

8. L-aspartate 1-carboxy-lyase (beta-alanine-forming) (MNXR855_i), EC 4.1.1.11, 4.1.1.15
   H(+) + L-aspartate(1-) <=> CO(2) + beta-alanine zwitterion  (intracellular)
   Genes: Cpha266_0379 or MetaCyc_GHX4_387_MONOMER
   KEGG R00489

9. Pantothenate amidohydrolase (MNXR6078_i), EC 3.5.1.22
   H2O + (R)-pantothenate <=> beta-alanine zwitterion + (R)-pantoate  (intracellular)
   Genes: Cpha266_0553
   KEGG R02474

10. N-[(R)-4'-Phosphopantothenoyl]-L-cysteine carboxy-lyase (MNXR4382_i), EC 4.1.1.36
   H(+) + N-[(R)-4-phosphonatopantothenoyl]-L-cysteinate <=> CO(2) + D-pantetheine 4'-phosphate  (intracellular)
   Genes: Cpha266_0344 or MetaCyc_GHX4_352_MONOMER
   KEGG R03269

11. ATP:pantothenate 4'-phosphotransferase (MNXR5843_i), EC 2.7.1.33, 2.7.1.34
   H(+) + D-pantetheine 4'-phosphate + ADP <=> pantetheine + ATP  (intracellular)
   Genes: Cpha266_0835
   KEGG R02971

12. ATP:pantetheine-4'-phosphate adenylyltransferase (MNXR4514_i), EC 2.7.7.3
   H(+) + ATP + D-pantetheine 4'-phosphate <=> diphosphate(3-) + 3'-dephospho-CoA(2-)  (intracellular)
   Genes: Cpha266_1015 or MetaCyc_GHX4_1041_MONOMER
   KEGG R03035

13. ATP:dephospho-CoA 3'-phosphotransferase (MNXR1772_i), EC 2.7.1.24
   H(+) + CoA + ADP <=> ATP + 3'-dephospho-CoA(2-)  (intracellular)
   Genes: Cpha266_0985 or MetaCyc_GHX4_1010_MONOMER
   KEGG R00130

14. Dephospho-CoA nucleotidohydrolase (MNXR1773_i), EC 3.6.1.9
   H2O + 3'-dephospho-CoA(2-) <=> 2 H(+) + AMP + D-pantetheine 4'-phosphate  (intracellular)
   Genes: Cpha266_1015
   KEGG R03036

15. [Acyl-carrier-protein] 4'-pantetheine-phosphohydrolase (MNXR35616_i), EC 3.1.4.14
   H2O + holo-[acyl-carrier protein] <=> apo-[acyl-carrier protein] + D-pantetheine 4'-phosphate  (intracellular)
   KEGG R01623

16. CoA:apo-[acyl-carrier-protein] pantetheinephosphotransferase (MNXR35618_i), EC 2.7.8.-, 2.7.8.7
   CoA + apo-[acyl-carrier protein] <=> adenosine 3',5'-bisphosphate + holo-[acyl-carrier protein]  (intracellular)
   Genes: Cpha266_1107 or Cpha266_0085 or Cpha266_0547 or MetaCyc_GHX4_86_MONOMER or MetaCyc_GHX4_558_MONOMER or MetaCyc_GHX4_1133_MONOMER
   KEGG R01625

17. (R)-4'-Phosphopantothenate:L-cysteine ligase (MNXR4401_i), EC 6.3.2.5
   H(+) + diphosphate(3-) + AMP + N-[(R)-4-phosphonatopantothenoyl]-L-cysteinate <=> ATP + (R)-4'-phosphopantothenate + L-cysteine zwitterion  (intracellular)
   Genes: Cpha266_0344
   KEGG R04230

18. (R)-4'-Phosphopantothenate:L-cysteine ligase (MNXR4400_i), EC 6.3.2.5
   (R)-4'-phosphopantothenate + L-cysteine zwitterion + CTP(3-) <=> H(+) + diphosphate(3-) + CMP + N-[(R)-4-phosphonatopantothenoyl]-L-cysteinate  (intracellular)
   Genes: Cpha266_0344 or MetaCyc_GHX4_352_MONOMER
   KEGG R04231

19. ATP:pantothenate 4'-phosphotransferase (MNXR15661_i), EC 2.7.1.33
   H(+) + N-[(R)-4-phosphonatopantothenoyl]-L-cysteinate + ADP <=> ATP + N-[(R)-pantothenoyl]-L-cysteinate  (intracellular)
   Genes: Cpha266_0835
   KEGG R04391

20. ATP:pantothenate 4'-phosphotransferase (MNXR4362_i), EC 2.7.1.33
   H(+) + (R)-4'-phosphopantothenate + ADP <=> ATP + (R)-pantothenate  (intracellular)
   Genes: Cpha266_0835 or MetaCyc_GHX4_851_MONOMER
   KEGG R03018

Genes: Cpha266_0588, MetaCyc_GHX4_599_MONOMER, Cpha266_0854, MetaCyc_GHX4_870_MONOMER, Cpha266_0852, Cpha266_0853, MetaCyc_GHX4_868_MONOMER, MetaCyc_GHX4_869_MONOMER, Cpha266_0553, MetaCyc_GHX4_564_MONOMER, Cpha266_0379, MetaCyc_GHX4_387_MONOMER, Cpha266_0985, MetaCyc_GHX4_1010_MONOMER, Cpha266_1107, Cpha266_0085, Cpha266_0547, MetaCyc_GHX4_86_MONOMER, MetaCyc_GHX4_558_MONOMER, MetaCyc_GHX4_1133_MONOMER, Cpha266_0835, Cpha266_0344, MetaCyc_GHX4_352_MONOMER, MetaCyc_GHX4_851_MONOMER, Cpha266_1658, MetaCyc_GHX4_1693_MONOMER, Cpha266_0851, MetaCyc_GHX4_867_MONOMER, Cpha266_1015, MetaCyc_GHX4_1041_MONOMER